PlantCoreMetabolism v2.0.0 (cropsinsilico/tissue-specific-FBA-models): GDP-mannosebiosynthesisI
Organism: an organism or community that the file does not name
4 reactions.

reaction | equation | compartment | EC | gene rule | PMID
2.7.7.13_RXN_c: 2.7.7.13-RXN:Mannose-1-phosphate guanylyltransferase | MANNOSE-1P + 0.35 aGTP + 0.65 GTP + H+ → GDP-MANNOSE + 0.35 aPPI + 0.65 PPi | cytoplasm | 2.7.7.13 | - | -
PGLUCISOM_RXN_c: PGLUCISOM-RXN:Glucose-6-phosphate isomerase | GLC-6-P ⇌ FRUCTOSE-6P | cytoplasm | 5.3.1.9 | - | -
MANNPISOM_RXN_c: MANNPISOM-RXN:Mannose-6-phosphate isomerase | FRUCTOSE-6P ⇌ MANNOSE-6P | cytoplasm | 5.3.1.8 | - | -
PGLUCISOM_RXN_p: PGLUCISOM-RXN:Glucose-6-phosphate isomerase | GLC-6-P ⇌ FRUCTOSE-6P | plastid | 5.3.1.9 | - | -